gapfilled_cpd00015_c0 (C-CoMP-STC/GEM-mit1002): Riboflavin metabolism
Organism: an organism or community that the file does not name
10 reactions and 6 genes.
The model file names no subsystems; reactions are grouped by the subsystem or pathway that their identifiers have in BiGG, VMH, KEGG or MetaCyc, so a group may be only a fragment of its pathway.

1. D-ribulose 5-phosphate formate-lyase (L-3,4-dihydroxybutan-2-one 4-phosphate-forming), EC 4.1.99.12
   D-Ribulose5-phosphate -> Formate + H+ + 3-4-dihydroxy-2-butanone4-phosphate  (cytosol)
   Genes: 2608

2. 5-amino-6-(D-ribitylamino)uracil butanedionetransferase, EC 2.5.1.78
   4--1-D-Ribitylamino-5-aminouracil + 3-4-dihydroxy-2-butanone4-phosphate -> 2 H2O + Phosphate + H+ + 6-7-Dimethyl-8--1-D-ribityllumazine  (cytosol)
   Genes: 2607

3. 6,7-Dimethyl-8-(1-D-ribityl)lumazine:6,7-dimethyl-8-(1-D-ribityl)lumazine 2,3-butanediyltransferase, EC 2.5.1.9
   H+ + 2 6-7-Dimethyl-8--1-D-ribityllumazine -> Riboflavin + 4--1-D-Ribitylamino-5-aminouracil  (cytosol)
   Genes: 2609

4. ATP:riboflavin 5'-phosphotransferase, EC 2.7.1.26
   ATP + Riboflavin -> ADP + FMN + H+  (cytosol)
   Genes: 2653

5. ATP:FMN adenylyltransferase, EC 2.7.7.2
   ATP + FMN -> PPi + FAD  (cytosol)
   Genes: 2653

6. GTP 7,8-8,9-dihydrolase (diphosphate-forming), EC 3.5.4.25
   3 H2O + GTP -> PPi + Formate + 3 H+ + 2,5-Diamino-6-(5'-phosphoribosylamino)-4-pyrimidineone  (cytosol)
   Genes: 138 or 2608

7. 2,5-Diamino-6-hydroxy-4-(5-phosphoribosylamino)-pyrimidine 2-aminohydrolase, EC 3.5.4.26
   H2O + H+ + 2,5-Diamino-6-(5'-phosphoribosylamino)-4-pyrimidineone -> NH3 + 5-Amino-6--5-phosphoribosylaminouracil  (cytosol)
   Genes: 2610

8. 5-amino-6-(5-phosphoribitylamino)uracil:NADP+ 1'-oxidoreductase, EC 1.1.1.193
   NADP + 5-Amino-6--5-phosphoribitylaminouracil <-> NADPH + H+ + 5-Amino-6--5-phosphoribosylaminouracil  (cytosol)
   Genes: 2610

9. 2,5-diamino-6-(5-phospho-D-ribitylamino)pyrimidin-4(3H)-one:NAD+ 1'-oxidoreductase, EC 1.1.1.302
   NADH + H+ + 2,5-Diamino-6-(5'-phosphoribosylamino)-4-pyrimidineone -> NAD + 2,5-diamino-6-ribitylamino-4(3H)-pyrimidinone 5'-phosphate  (cytosol)

10. 2,5-diamino-6-ribitylamino-4(3H)-pyrimidinone 5'-phosphate deaminase, EC 3.5.4.-
   H2O + H+ + 2,5-diamino-6-ribitylamino-4(3H)-pyrimidinone 5'-phosphate -> NH3 + 5-Amino-6--5-phosphoribitylaminouracil  (cytosol)
   Genes: 2610

Genes: 2608, 138, 2653, 2607, 2609, 2610